One subsystem of 626932.184 (emmamglass/ProbioticsAndWomensHealth), a genome-scale metabolic model of Alistipes indistinctus: 3 reactions and 3 genes.
The model file names no subsystems; reactions are grouped by the subsystem or pathway that their identifiers have in BiGG, VMH, KEGG or MetaCyc, so a group may be only a fragment of its pathway.

1. Dtdp-3-Amino-3,6-Dideoxy-Alpha-D-Galactopyranose:2-Oxoglutarate Aminotransferase, EC 2.6.1.90
   2-Oxoglutarate + dTDP-3-amino-3,6-dideoxy-alpha-D-galactopyranose <=> TDP-3-keto-6-deoxy--alphaD-galactose + L-Glutamate  (cytosol)
   Genes: ag:AAS55722

2. Dtdp-4-Dehydro-6-Deoxy-Alpha-D-Glucopyranose:Dtdp-3-Dehydro-6-Deoxy-Alpha-D-Galactopyranose Isomerase, EC 5.3.2.3
   dTDP-4-oxo-6-deoxy-D-glucose <=> TDP-3-keto-6-deoxy--alphaD-galactose  (cytosol)
   Genes: ag:AAS55720

3. acetyl-CoA:dTDP-3-amino-3,6-dideoxy-alpha-D-galactopyranose 3-N-acetyltransferase, EC 2.3.1.197
   Acetyl-CoA + dTDP-3-amino-3,6-dideoxy-alpha-D-galactopyranose => dTDP-3-N-acetyl-alpha-D-fucosamine + CoA + H+  (cytosol)
   Genes: ag:AAS55721

Genes: ag:AAS55722, ag:AAS55720, ag:AAS55721

Subsystem: dTDP-3-acetamido-alpha-D-fucose biosynthesis